2'-deoxy-alpha-D-ribose 1-phosphate degradation in an organism or community that the file does not name
Subsystem of MAG9 (Sahak212/metabolic_models), a genome-scale metabolic model of an organism or community that the file does not name. It holds 5 reactions and 2 genes.

- NAD + CoA + Acetaldehyde <-> H+ + NADH + Acetyl-CoA in the cytosol. acetaldehyde:NAD+ oxidoreductase (CoA-acetylating) (EC 1.2.1.10), no gene assigned. KEGG R00228; MetaNetX MNXR95210.
- Ribose 1-phosphate <-> ribose-5-phosphate in the cytosol. D-Ribose 1,5-phosphomutase (EC 5.4.2.7, 2.7.5.6), encoded by contig_201_pilon_pilon_936444_935341 or contig_64_pilon_pilon_408192_409526. MetaNetX MNXR106810.
- NAD + CoA + Butanal <-> H+ + NADH + Butyryl-CoA in the cytosol. butanal:NAD+ oxidoreductase (CoA-acylating) (EC 1.2.1.10), no gene assigned. KEGG R01172; MetaNetX MNXR96320.
- deoxyribose-1-phosphate <-> deoxyribose-5-phosphate in the cytosol. 2-Deoxy-D-ribose 1-phosphate 1,5-phosphomutase (EC 5.4.2.7, 2.7.5.6), encoded by contig_201_pilon_pilon_936444_935341. KEGG R02749; MetaNetX MNXR103116.
- Ribose 1-phosphate <-> alpha-D-Ribose 5-phosphate in the cytosol. D-Ribose 1,5-phosphomutase (EC 5.4.2.7, 2.7.5.6), encoded by contig_201_pilon_pilon_936444_935341 or contig_64_pilon_pilon_408192_409526.

Genes: contig_201_pilon_pilon_936444_935341, contig_64_pilon_pilon_408192_409526